One subsystem of 458253.0 (lanl/friendlyNets), a genome-scale metabolic model of uncultured Coprococcus sp.: 11 reactions and 11 genes.
The model file names no subsystems; reactions are grouped by the subsystem or pathway that their identifiers have in BiGG, VMH, KEGG or MetaCyc, so a group may be only a fragment of its pathway.

1. 5-Amino-2-oxopentanoate:2-oxoglutarate aminotransferase, EC 2.6.1.9
   L-histidinol-phosphate + 2-Oxoglutarate <=> imidazole acetol-phosphate + L-Glutamate  (cytosol)
   Genes: SCI14617.1

2. 1-(5-phospho-D-ribosyl)-ATP:diphosphate phospho-alpha-D-ribosyl-transferase, EC 2.4.2.17
   ATP + PRPP => Phosphoribosyl-ATP + PPi + H+  (cytosol)
   Genes: SCI38649.1 or SCI38684.1

3. Phosphoribosyl-ATP pyrophosphohydrolase, EC 3.6.1.31
   H2O + Phosphoribosyl-ATP => PPi + 2 H+ + Phosphoribosyl-AMP  (cytosol)
   Genes: SCI38773.1

4. 1-(5-phospho-D-ribosyl)-AMP 1,6-hydrolase, EC 3.5.4.19
   Phosphoribosyl-AMP + H2O <=> phosphoribosylformiminoaicar-phosphate  (cytosol)
   Genes: SCI38773.1

5. N-(5'-Phospho-D-ribosylformimino)-5-amino-1- (5''-phospho-D-ribosyl)-4-imidazolecarboxamide ketol-isomerase, EC 5.3.1.16
   H+ + phosphoribosylformiminoaicar-phosphate <=> phosphoribulosylformimino-AICAR-phosphate  (cytosol)
   Genes: SCH23795.1

6. Imidazole-glycerol-3-phosphate synthase, EC 2.4.2.-, 4.1.3.-, 4.3.2.10
   L-Glutamine + phosphoribulosylformimino-AICAR-phosphate => D-erythro-imidazol-glycerol-phosphate + L-Glutamate + 2 H+ + AICAR  (cytosol)
   Genes: SCG95016.1 or SCG95062.1

7. D-erythro-1-(Imidazol-4-yl)glycerol 3-phosphate hydro-lyase, EC 4.2.1.19
   D-erythro-imidazol-glycerol-phosphate => H2O + imidazole acetol-phosphate  (cytosol)
   Genes: SCI38744.1

8. L-Histidinol-phosphate phosphohydrolase, EC 3.1.3.15
   H2O + L-histidinol-phosphate => L-Histidinol + Phosphate  (cytosol)
   Genes: SCH37148.1

9. L-Histidinol:NAD+ oxidoreductase, EC 1.1.1.23
   NAD + L-Histidinol <=> L-Histidinal + NADH + H+  (cytosol)
   Genes: SCI38715.1

10. L-Histidinal:NAD+ oxidoreductase, EC 1.1.1.23
   H2O + NAD + L-Histidinal => L-Histidine + NADH + 2 H+  (cytosol)
   Genes: SCI38715.1

11. Imidazole acetaldehyde:NAD+ oxidoreductase, EC 1.2.1.3
   Imidazole acetaldehyde + H2O + NAD => 4-Imidazoleacetate + NADH + 2 H+  (cytosol)
   Genes: SCH56517.1

Subsystem: Histidine metabolism